NP_bin_1_pep (JianfengLiu1/Biohydrogen_GEMs_iMeta): Arginine and proline metabolism
Organism: an organism or community that the file does not name
22 reactions and 16 genes.
The model file names no subsystems; reactions are grouped by the subsystem or pathway that their identifiers have in BiGG, VMH, KEGG or MetaCyc, so a group may be only a fragment of its pathway.

- 4-Aminobutanal + H2O + NAD+ -> 4-Aminobutanoate + 2 H+ + NADH in the cytosol. Aminobutyraldehyde dehydrogenase (EC 1.2.1.-, 1.2.1.19, 1.2.1.3), encoded by NP_bin_1_GM001129.
- N2-Acetyl-L-ornithine + H2O -> Acetate + Ornithine in the cytosol. Acetylornithine deacetylase (EC 3.5.1.14, 3.5.1.16), encoded by NP_bin_1_GM001052 or NP_bin_1_GM001169.
- N2-Acetyl-L-ornithine + 2-Oxoglutarate <-> N-Acetyl-L-glutamate 5-semialdehyde + L-Glutamate in the cytosol. Acetylornithine transaminase (EC 2.6.1.11), encoded by NP_bin_1_GM001166.
- N-Acetyl-L-glutamate 5-semialdehyde + NADP+ + Phosphate <-> N-Acetyl-L-glutamyl 5-phosphate + H+ + NADPH in the cytosol. N-acetyl-g-glutamyl-phosphate reductase (EC 1.2.1.38), encoded by NP_bin_1_GM001165.
- Acetyl-CoA + L-Glutamate -> N-Acetyl-L-glutamate + CoA + H+ in the cytosol. N-acetylglutamate synthase (EC 2.3.1.1), no gene assigned.
- N-Acetyl-L-glutamate + ATP -> N-Acetyl-L-glutamyl 5-phosphate + ADP in the cytosol. Acetylglutamate kinase (EC 2.7.2.8), encoded by NP_bin_1_GM001168.
- ATP + L-Glutamate -> ADP + L-Glutamate 5-phosphate in the cytosol. Glutamate 5-kinase (EC 2.7.2.11), encoded by NP_bin_1_GM000863.
- L-Glutamate 5-phosphate + H+ + NADPH -> L-Glutamate 5-semialdehyde + NADP+ + Phosphate in the cytosol. Glutamate-5-semialdehyde dehydrogenase (EC 1.2.1.41), encoded by NP_bin_1_GM000864.
- L-Glutamate 5-semialdehyde -> 1-Pyrroline-5-carboxylate + H2O + H+ in the cytosol. L-glutamate 5-semialdehyde dehydratase (spontaneous), spontaneous (no gene).
- 1-Pyrroline-5-carboxylate + 2 H+ + NADPH -> NADP+ + L-Proline in the cytosol. Pyrroline-5-carboxylate reductase (EC 1.5.1.2), encoded by NP_bin_1_GM000862.
- L-Glutamate 5-phosphate + H+ + NADH -> L-Glutamate 5-semialdehyde + NAD+ + Phosphate in the cytosol. Glutamate 5 semialdehyde dehydrogenase (EC 1.2.1.41), encoded by NP_bin_1_GM000864.
- H2O + L-Prolinylglycine -> Glycine + L-Proline in the cytosol. Aminopeptidase (pro-gly), encoded by NP_bin_1_GM000876.
- L-Aspartate + ATP + L-Citrulline -> AMP + N(omega)-(L-Arginino)succinate + H+ + Diphosphate in the cytosol. Argininosuccinate synthase (EC 6.3.4.5), encoded by NP_bin_1_GM001164.
- N(omega)-(L-Arginino)succinate <-> L-Arginine + Fumarate in the cytosol. Argininosuccinate lyase (EC 4.3.2.1), encoded by NP_bin_1_GM001172.
- L-Arginine + H+ -> Agmatine + CO2 in the cytosol. Arginine decarboxylase (EC 4.1.1.19), no gene assigned.
- 2 ATP + L-Glutamine + H2O + Bicarbonate -> 2 ADP + Carbamoyl phosphate + L-Glutamate + 2 H+ + Phosphate in the cytosol. Carbamoyl-phosphate synthase (glutamine-hydrolysing) (EC 6.3.5.5), encoded by NP_bin_1_GM001282 or (NP_bin_1_GM001281 and NP_bin_1_GM001282).
- L 1 Pyrroline 3 hydroxy 5 carboxylate + 2 H+ + NADPH <-> Trans 4 Hydroxy L proline + NADP+ in the cytosol. L hydroxyproline reductase  NADP (EC 1.5.1.12, 1.5.1.2), no gene assigned.
- Acetyl-CoA + Putrescine -> N Acetylputrescine + CoA + H+ in the cytosol. Putrescine acetyltransferase (EC 2.3.1.57), encoded by NP_bin_1_GM000819.
- N Acetylputrescine + H2O + O2 -> Hydrogen peroxide + N4 Acetylaminobutanal + Ammonium in the cytosol. N acetylputrescine oxygen oxireductase  deaminating (EC 1.4.3.4), no gene assigned.
- H2O + N4 Acetylaminobutanal + NAD+ -> 4 Acetamidobutanoate + 2 H+ + NADH in the cytosol. N4 AcetylaminobutanalNAD oxidoreductase (EC 1.2.1.3), encoded by NP_bin_1_GM001129.
- L 1 Pyrroline 3 hydroxy 5 carboxylate + 2 H2O + NADP+ -> L erythro 4 Hydroxyglutamate + H+ + NADPH in the cytosol. PY5CDHE, no gene assigned.
- 2-Oxoglutarate + L erythro 4 Hydroxyglutamate -> 4 Hydroxy 2 oxoglutarate + L-Glutamate in the cytosol. L erythro 4 Hydroxyglutamate2 oxoglutarate aminotransferase (EC 2.6.1.23), encoded by NP_bin_1_GM001278.